Alanine and Aspartate Metabolism in Afipia birgiae 34632
Subsystem of EMBL GEMs Afipia birgiae 34632, a genome-scale metabolic model of Afipia birgiae 34632. It holds 9 reactions and 12 genes.
The model file names no subsystems; reactions are grouped by the subsystem or pathway that their identifiers have in BiGG, VMH, KEGG or MetaCyc, so a group may be only a fragment of its pathway.

1. Alanine racemase (ALAR), EC 5.1.1.1
   L-Alanine <-> D-Alanine  (cytosol)
   Genes: WP_019196100.1 or WP_019197441.1

2. D-Amino acid dehydrogenase (DAAD), EC 1.4.99.1
   D-Alanine + Flavin adenine dinucleotide oxidized + H2O -> Flavin adenine dinucleotide reduced + Ammonium + Pyruvate  (cytosol)
   Genes: WP_040427126.1

3. L-alanine transaminase (ALATA_L), EC 2.6.1.2
   2-Oxoglutarate + L-Alanine <-> L-Glutamate + Pyruvate  (cytosol)
   Genes: WP_019197237.1

4. Aspartate transaminase (ASPTA), EC 2.6.1.1
   2-Oxoglutarate + L-Aspartate <-> L-Glutamate + Oxaloacetate  (cytosol)
   Genes: WP_019197277.1 or WP_019197746.1 or WP_019198080.1 or WP_040427471.1

5. L-asparaginase (ASNNpp), EC 3.5.1.38
   L-Asparagine + H2O -> L-Aspartate + Ammonium  (periplasm)
   Genes: WP_040426459.1

6. L-asparaginase (ASNN), EC 3.5.1.38
   L-Asparagine + H2O -> L-Aspartate + Ammonium  (cytosol)
   Genes: WP_040426459.1

7. Asparagine synthase (glutamine-hydrolysing) (ASNS1), EC 6.3.5.4
   L-Aspartate + ATP + L-Glutamine + H2O -> AMP + L-Asparagine + L-Glutamate + H+ + Diphosphate  (cytosol)
   Genes: WP_019198147.1 or WP_019198171.1

8. Asparagine synthetase (ASNS2), EC 6.3.1.1
   L-Aspartate + ATP + Ammonium -> AMP + L-Asparagine + H+ + Diphosphate  (cytosol)
   Genes: WP_040426459.1

9. L-aspartate oxidase (ASPO1), EC 1.4.3.2
   L-Aspartate + H2O + O2 -> Hydrogen peroxide + Ammonium + Oxaloacetate  (cytosol)
   Genes: WP_019198609.1